One subsystem of target_model_Cluster09_nrps_t1pks (kaist-sbml/gem), a genome-scale metabolic model of an organism or community that the file does not name: 3 reactions and 9 genes.

reaction | equation | compartment | EC | gene rule | PMID
(3S)-3-hydroxyacyl-CoA hydro-lyase | H2O + 5-Carboxy-2-pentenoyl-CoA <=> (3S)-3-Hydroxyadipyl-CoA | cytoplasm | - | SAP1_RS07250 or SAP1_RS12150 or SAP1_RS37175 or SAP1_RS06730 or SAP1_RS32015 or SAP1_RS04095 | -
Phenylpyruvate:oxygen oxidoreductase (hydroxylating,decarboxylating) | (2-hydroxyphenyl)acetate + CO2 <=> O2 + Phenylpyruvate | cytoplasm | - | SAP1_RS09405 | -
2-phenylacetamide amidohydrolase | 2-phenylacetamide + H2O <=> Phenylacetic acid + Ammonium | cytoplasm | - | SAP1_RS37820 or SAP1_RS34500 | -

Genes: SAP1_RS07250, SAP1_RS12150, SAP1_RS37175, SAP1_RS06730, SAP1_RS32015, SAP1_RS04095, SAP1_RS09405, SAP1_RS37820, SAP1_RS34500

Subsystem: Phenylalanine metabolism